Pathway: Metabolic pathways - Macrococcoides caseolyticum (part 4 of 5)
KEGG pathway mcl01100
Organism: Macrococcoides caseolyticum (Prokaryotes > Bacteria > Bacilli > Macrococcoides)
Projected from a reference pathway through KEGG orthologs, so not all of it need apply to this organism.

Further reactions
  Chorismate <=> Prephenate (R01715, EC 5.4.99.5). Catalysed by chorismate mutase: MCCL_1281; 3-deoxy-7-phosphoheptulonate synthase / chorismate mutase: aroA.
  Phenylpyruvate <=> L-Phenylalanine. L-Phenylalanine + 2-Oxoglutarate <=> Phenylpyruvate + L-Glutamate (R00694, EC 2.6.1.9). Catalysed by histidinol-phosphate aminotransferase: hisC.
  Succinate semialdehyde <=> Succinate. Succinate semialdehyde + NAD+ + H2O <=> Succinate + NADH + H+ (R00713, EC 1.2.1.16). Catalysed by succinate-semialdehyde dehydrogenase / glutarate-semialdehyde dehydrogenase: gabD.
  Succinate semialdehyde <=> Succinate. Succinate semialdehyde + NADP+ + H2O <=> Succinate + NADPH + H+ (R00714, EC 1.2.1.16, 1.2.1.79). Catalysed by succinate-semialdehyde dehydrogenase / glutarate-semialdehyde dehydrogenase: gabD.
  alpha-D-Glucose 6-phosphate <=> D-Glucose 1-phosphate. D-Glucose 1-phosphate <=> alpha-D-Glucose 6-phosphate (R00959, EC 5.4.2.2). Catalysed by phosphoglucomutase: MCCL_0779.
  Phosphatidate <=> CDP-diacylglycerol. CTP + Phosphatidate <=> Diphosphate + CDP-diacylglycerol (R01799, EC 2.7.7.41). Catalysed by phosphatidate cytidylyltransferase: cdsA (MCCL_0845).
  L-Glutamate 5-semialdehyde <=> L-Glutamate. L-Glutamate 5-semialdehyde + NADP+ + H2O <=> L-Glutamate + NADPH + H+ (R13148, EC 1.2.1.88). Catalysed by 1-pyrroline-5-carboxylate dehydrogenase: MCCL_0582.
  Nitrate <=> Nitrite. Nitrate + Hydroquinone <=> Nitrite + Quinone + H2O (R09497, EC 1.7.5.1). Catalysed by nitrate reductase / nitrite oxidoreductase, alpha subunit: narG; nitrate reductase / nitrite oxidoreductase, beta subunit: narH; nitrate reductase gamma subunit: narI.
  UDP-glucuronate <=> UDP-D-galacturonate (R01385, EC 5.1.3.6). Catalysed by UDP-glucuronate 4-epimerase: capI (MCCL_0674).
  D-Ribose 5-phosphate <=> 5-Phospho-alpha-D-ribose 1-diphosphate. ATP + D-Ribose 5-phosphate <=> AMP + 5-Phospho-alpha-D-ribose 1-diphosphate (R01049, EC 2.7.6.1). Catalysed by ribose-phosphate pyrophosphokinase: prs (MCCL_1912).
  D-Ribose 5-phosphate + D-Glyceraldehyde 3-phosphate + L-Glutamine <=> Pyridoxal phosphate. D-Ribose 5-phosphate + D-Glyceraldehyde 3-phosphate + L-Glutamine <=> Pyridoxal phosphate + L-Glutamate + 3 H2O + Orthophosphate (R10089, EC 4.3.3.6). Catalysed by pyridoxal 5'-phosphate synthase pdxS subunit: MCCL_1893; pyridoxal 5'-phosphate synthase pdxT subunit: MCCL_1892.
  2-Oxoadipate <=> Glutaryl-CoA. 2-Oxoadipate + CoA + NAD+ <=> Glutaryl-CoA + CO2 + NADH + H+ (R01933, EC 1.2.1.-). Catalysed by dihydrolipoyl dehydrogenase: pdhD; 2-oxoglutarate dehydrogenase E2 component (dihydrolipoamide succinyltransferase): odhB.
  Malonyl-[acyl-carrier protein] + Hexadecanoyl-[acp] <=> 3-Oxostearoyl-[acp]. Hexadecanoyl-[acp] + Malonyl-[acyl-carrier protein] <=> 3-Oxostearoyl-[acp] + Acyl-carrier protein + CO2 (R07762, EC 2.3.1.179). Catalysed by 3-oxoacyl-[acyl-carrier-protein] synthase II: MCCL_0604.
  3-Oxostearoyl-[acp] <=> (3R)-3-Hydroxyoctadecanoyl-[acyl-carrier protein]. 3-Oxostearoyl-[acp] + NADPH + H+ <=> (3R)-3-Hydroxyoctadecanoyl-[acyl-carrier protein] + NADP+ (R07763, EC 1.1.1.100). Catalysed by 3-oxoacyl-[acyl-carrier protein] reductase: MCCL_0412, fabG, MCCL_0871.
  (3R)-3-Hydroxyoctadecanoyl-[acyl-carrier protein] <=> (2E)-Octadecenoyl-[acp]. (3R)-3-Hydroxyoctadecanoyl-[acyl-carrier protein] <=> (2E)-Octadecenoyl-[acp] + H2O (R07764, EC 2.3.1.-, 4.2.1.-). Catalysed by 3-hydroxyacyl-[acyl-carrier-protein] dehydratase: fabA.
  (2E)-Octadecenoyl-[acp] <=> Octadecanoyl-[acyl-carrier protein]. (2E)-Octadecenoyl-[acp] + NADH + H+ <=> Octadecanoyl-[acyl-carrier protein] + NAD+ (R07765, EC 1.3.1.9). Catalysed by enoyl-[acyl-carrier protein] reductase I: MCCL_0625.
  Octanoic acid <=> [Lipoyl-carrier protein E2]-N6-octanoyl-L-lysine. ATP + Octanoic acid + Lipoyl-carrier protein E2 <=> [Lipoyl-carrier protein E2]-N6-octanoyl-L-lysine + AMP + Diphosphate (R12429, EC 6.3.1.20). Catalysed by lipoate---protein ligase: lplA (MCCL_1547).
  Retinol <=> Retinal. Retinol + NAD+ <=> Retinal + NADH + H+ (R02124, EC 1.1.1.1). Catalysed by S-(hydroxymethyl)glutathione dehydrogenase / alcohol dehydrogenase: adhC (MCCL_1471).
  CoA <=> Acyl-carrier protein. CoA + Apo-[acyl-carrier protein] <=> Adenosine 3',5'-bisphosphate + Acyl-carrier protein (R01625, EC 2.7.8.7). Catalysed by holo-[acyl-carrier protein] synthase: MCCL_1735.
  Acetoacetyl-CoA <=> (S)-3-Hydroxybutanoyl-CoA. (S)-3-Hydroxybutanoyl-CoA + NADP+ <=> Acetoacetyl-CoA + NADPH + H+ (R01976, EC 1.1.1.157). Catalysed by 3-hydroxybutyryl-CoA dehydrogenase: MCCL_0058.
  Propanoyl-CoA <=> Propanoyl phosphate. Propanoyl-CoA + Orthophosphate <=> Propanoyl phosphate + CoA (R00921, EC 2.3.1.8). Catalysed by phosphate acetyltransferase: MCCL_1833.
  L-Glutamate <=> L-Glutamine. L-Glutamine + H2O <=> L-Glutamate + Ammonia (R00256, EC 3.5.1.2, 6.3.5.5). Catalysed by carbamoyl-phosphate synthase large subunit: pyrAB; carbamoyl-phosphate synthase small subunit: pyrAA; phosphoribosylformylglycinamidine synthase subunit PurQ / glutaminase: purQ.
  2-Oxoglutaramate <=> 2-Oxoglutarate. 2-Oxoglutaramate + H2O <=> 2-Oxoglutarate + Ammonia (R00269, EC 3.5.1.3). Catalysed by omega-amidase: MCCL_1657.
  L-Glutamate <=> D-Glutamate (R00260, EC 5.1.1.3). Catalysed by glutamate racemase: MCCL_1315.
  L-Glutamate <=> (S)-1-Pyrroline-5-carboxylate. (S)-1-Pyrroline-5-carboxylate + NAD+ + 2 H2O <=> L-Glutamate + NADH + H+ (R00707, EC 1.2.1.88). Catalysed by 1-pyrroline-5-carboxylate dehydrogenase: MCCL_0582.
  2-Oxoglutarate <=> L-Glutamate. L-Glutamate + NAD+ + H2O <=> 2-Oxoglutarate + Ammonia + NADH + H+ (R00243, EC 1.4.1.2). Catalysed by glutamate dehydrogenase: gudB (MCCL_0584).
  L-erythro-4-Hydroxyglutamate <=> L-1-Pyrroline-3-hydroxy-5-carboxylate. L-1-Pyrroline-3-hydroxy-5-carboxylate + NAD+ + 2 H2O <=> L-erythro-4-Hydroxyglutamate + NADH + H+ (R04444, EC 1.2.1.88). Catalysed by 1-pyrroline-5-carboxylate dehydrogenase: MCCL_0582.
  L-erythro-4-Hydroxyglutamate <=> L-1-Pyrroline-3-hydroxy-5-carboxylate. L-1-Pyrroline-3-hydroxy-5-carboxylate + NADP+ + 2 H2O <=> L-erythro-4-Hydroxyglutamate + NADPH + H+ (R04445, EC 1.2.1.88). Catalysed by 1-pyrroline-5-carboxylate dehydrogenase: MCCL_0582.
  L-erythro-4-Hydroxyglutamate <=> L-4-Hydroxyglutamate semialdehyde. L-erythro-4-Hydroxyglutamate + NADH + H+ <=> L-4-Hydroxyglutamate semialdehyde + NAD+ + H2O (R05051, EC 1.2.1.88). Catalysed by 1-pyrroline-5-carboxylate dehydrogenase: MCCL_0582.
  Pyridoxine <=> Pyridoxine phosphate. ATP + Pyridoxine <=> ADP + Pyridoxine phosphate (R01909, EC 2.7.1.35). Catalysed by pyridoxine kinase: thiD (MCCL_1844).
  Glycine <=> L-2-Amino-3-oxobutanoic acid. Acetyl-CoA + Glycine <=> CoA + L-2-Amino-3-oxobutanoic acid (R00371, EC 2.3.1.29). Catalysed by glycine C-acetyltransferase: MCCL_1857.
  Acetate <=> Acetyl adenylate. ATP + Acetate <=> Diphosphate + Acetyl adenylate (R00316, EC 6.2.1.1). Catalysed by acetyl-CoA synthetase: acsA.
  Acetyl adenylate <=> Acetyl-CoA. Acetyl adenylate + CoA <=> AMP + Acetyl-CoA (R00236, EC 6.2.1.1). Catalysed by acetyl-CoA synthetase: acsA.
  Acetaldehyde <=> Acetate. Acetaldehyde + NAD+ + H2O <=> Acetate + NADH + H+ (R00710, EC 1.2.1.3). Catalysed by aldehyde dehydrogenase (NAD+): aldA.
  Pyruvate <=> Acetyl-CoA. Acetyl-CoA + Formate <=> CoA + Pyruvate (R00212, EC 2.3.1.54). Catalysed by formate C-acetyltransferase: pflB (MCCL_0434).
  Pyruvate <=> (S)-Lactate. (S)-Lactate + NAD+ <=> Pyruvate + NADH + H+ (R00703, EC 1.1.1.27). Catalysed by L-lactate dehydrogenase: lctD (MCCL_0163), MCCL_0255.
  Pyruvate <=> (R)-Lactate. (R)-Lactate + NAD+ <=> Pyruvate + NADH + H+ (R00704, EC 1.1.1.28). Catalysed by D-lactate dehydrogenase: MCCL_0071.
  Pyruvate <=> L-Cysteine. L-Cysteine + H2O <=> Hydrogen sulfide + Pyruvate + Ammonia (R00782, EC 4.4.1.1, 4.4.1.13). Catalysed by cysteine-S-conjugate beta-lyase: MCCL_1427; cystathionine gamma-lyase / homocysteine desulfhydrase: MCCL_1790.
  L-Cystine <=> Thiocysteine. L-Cystine + H2O <=> Pyruvate + Ammonia + Thiocysteine (R02408, EC 4.4.1.1, 4.4.1.13). Catalysed by cysteine-S-conjugate beta-lyase: MCCL_1427; cystathionine gamma-lyase / homocysteine desulfhydrase: MCCL_1790.
  D-Alanine <=> D-Alanyl-D-alanine. ATP + 2 D-Alanine <=> ADP + Orthophosphate + D-Alanyl-D-alanine (R01150, EC 6.3.2.4). Catalysed by D-alanine-D-alanine ligase: ddl (MCCL_1741).
  D-Alanine <=> O-D-Alanyl-poly(ribitol phosphate). ATP + D-Alanine + Poly(ribitol phosphate) <=> AMP + Diphosphate + O-D-Alanyl-poly(ribitol phosphate) (R02718, EC 6.1.1.13). Catalysed by D-alanine--poly(phosphoribitol) ligase subunit 1: dltA (MCCL_0560).
  Pyruvate <=> Mercaptopyruvate. Mercaptopyruvate + Thioredoxin <=> Hydrogen sulfide + Pyruvate + Thioredoxin disulfide (R03105, EC 2.8.1.2). Catalysed by thiosulfate/3-mercaptopyruvate sulfurtransferase: MCCL_1088.
  L-Cysteine + [Enzyme]-cysteine <=> [Enzyme]-S-sulfanylcysteine. [Enzyme]-cysteine + L-Cysteine <=> [Enzyme]-S-sulfanylcysteine + L-Alanine (R07460, EC 2.8.1.7). Catalysed by cysteine desulfurase: MCCL_1262, MCCL_1387.
  Phosphoenolpyruvate <=> Pyruvate. Nucleoside triphosphate + Pyruvate <=> NDP + Phosphoenolpyruvate (R02320, EC 2.7.1.40). Catalysed by pyruvate kinase: pykA.
  2-Oxoglutarate <=> Succinyl-CoA. 2-Oxoglutarate + CoA + NAD+ <=> Succinyl-CoA + CO2 + NADH + H+ (R08549, EC 1.2.1.105). Catalysed by 2-oxoglutarate dehydrogenase E1 component: MCCL_1064; dihydrolipoyl dehydrogenase: pdhD; 2-oxoglutarate dehydrogenase E2 component (dihydrolipoamide succinyltransferase): odhB.
  D-Glutamate <=> D-Glutamine. D-Glutamine + H2O <=> D-Glutamate + Ammonia (R01579, EC 3.5.1.2). Catalysed by phosphoribosylformylglycinamidine synthase subunit PurQ / glutaminase: purQ.
  2-Hydroxy-6-oxoocta-2,4,7-trienoate <=> 3-Vinylcatechol. 3-Vinylcatechol + Oxygen <=> 2-Hydroxy-6-oxoocta-2,4,7-trienoate (R05404, EC 1.13.11.2). Catalysed by catechol 2,3-dioxygenase: MCCL_1717.
  (S)-Methylmalonate semialdehyde <=> Methylmalonate. (S)-Methylmalonate semialdehyde + NAD+ + H2O <=> Methylmalonate + NADH + H+ (R03869, EC 1.2.1.3). Catalysed by aldehyde dehydrogenase (NAD+): aldA.
  Itaconate <=> Itaconyl-CoA. ATP + Itaconate + CoA <=> ADP + Orthophosphate + Itaconyl-CoA (R02404, EC 6.2.1.5). Catalysed by succinyl-CoA synthetase alpha subunit: sucD; succinyl-CoA synthetase beta subunit: sucC.
  GTP <=> Guanosine 3'-diphosphate 5'-triphosphate. ATP + GTP <=> AMP + Guanosine 3'-diphosphate 5'-triphosphate (R00429, EC 2.7.6.5). Catalysed by GTP diphosphokinase / guanosine-3',5'-bis(diphosphate) 3'-diphosphatase: MCCL_1271; GTP pyrophosphokinase: MCCL_0428, MCCL_0620.
  Guanosine 3'-diphosphate 5'-triphosphate <=> Guanosine 3',5'-bis(diphosphate). Guanosine 3'-diphosphate 5'-triphosphate + H2O <=> Guanosine 3',5'-bis(diphosphate) + Orthophosphate (R03409, EC 3.6.1.11, 3.6.1.40). Catalysed by exopolyphosphatase / guanosine-5'-triphosphate,3'-diphosphate pyrophosphatase: MCCL_1576.
  Guanosine 3',5'-bis(diphosphate) <=> GDP. Guanosine 3',5'-bis(diphosphate) + H2O <=> GDP + Diphosphate (R00336, EC 3.1.7.2). Catalysed by GTP diphosphokinase / guanosine-3',5'-bis(diphosphate) 3'-diphosphatase: MCCL_1271.
  GDP <=> GTP. GTP + Pyruvate <=> GDP + Phosphoenolpyruvate (R00430, EC 2.7.1.40). Catalysed by pyruvate kinase: pykA.
  Guanine <=> GMP. GMP + Diphosphate <=> Guanine + 5-Phospho-alpha-D-ribose 1-diphosphate (R01229, EC 2.4.2.22, 2.4.2.8). Catalysed by hypoxanthine phosphoribosyltransferase: MCCL_1903; xanthine phosphoribosyltransferase: xprT (MCCL_1944).
  Xanthine <=> Xanthosine 5'-phosphate. Xanthosine 5'-phosphate + Diphosphate <=> Xanthine + 5-Phospho-alpha-D-ribose 1-diphosphate (R02142, EC 2.4.2.22, 2.4.2.8). Catalysed by hypoxanthine phosphoribosyltransferase: MCCL_1903; xanthine phosphoribosyltransferase: xprT.
  Xanthosine 5'-phosphate <=> Xanthosine. Xanthosine 5'-phosphate + H2O <=> Xanthosine + Orthophosphate (R02719, EC 3.1.3.5). Catalysed by 5'-nucleotidase: MCCL_0552.
  Xanthosine <=> Xanthine. Xanthosine + Orthophosphate <=> Xanthine + alpha-D-Ribose 1-phosphate (R02297, EC 2.4.2.1). Catalysed by purine-nucleoside phosphorylase: MCCL_0129.
  dGTP <=> dGMP. dGTP + H2O <=> dGMP + Diphosphate (R01855, EC 3.6.1.-). Catalysed by XTP/dITP diphosphohydrolase: MCCL_1314.
  Deoxyguanosine <=> dGMP. ATP + Deoxyguanosine <=> ADP + dGMP (R01967, EC 2.7.1.113). Catalysed by deoxyguanosine kinase: MCCL_1851.
  Deoxyguanosine <=> dGMP. dGMP + H2O <=> Deoxyguanosine + Orthophosphate (R01968, EC 3.1.3.5). Catalysed by 5'-nucleotidase: MCCL_0552.
  Deoxyguanosine <=> Guanine. Deoxyguanosine + Orthophosphate <=> Guanine + 2-Deoxy-D-ribose 1-phosphate (R01969, EC 2.4.2.1). Catalysed by purine-nucleoside phosphorylase: MCCL_0129.
  GTP <=> dGTP. GTP + Formate <=> dGTP + CO2 + H2O (R11633, EC 1.1.98.6). Catalysed by ribonucleoside-triphosphate reductase (formate): nrdD (MCCL_1815).
  Dihydrofolate <=> Folate. Dihydrofolate + NAD+ <=> Folate + NADH + H+ (R02235, EC 1.5.1.3). Catalysed by dihydrofolate reductase: dfrB.
  Folate <=> Tetrahydrofolate. Tetrahydrofolate + 2 NAD+ <=> Folate + 2 NADH + 2 H+ (R00937, EC 1.5.1.3). Catalysed by dihydrofolate reductase: dfrB.
  Folinic acid <=> 5,10-Methenyltetrahydrofolate. ATP + Folinic acid + H+ <=> ADP + Orthophosphate + 5,10-Methenyltetrahydrofolate (R02301, EC 6.3.3.2). Catalysed by 5-formyltetrahydrofolate cyclo-ligase: MCCL_1193.
  Tetrahydrofolate <=> 10-Formyltetrahydrofolate. L-Methionyl-tRNA + 10-Formyltetrahydrofolate <=> Tetrahydrofolate + N-Formylmethionyl-tRNA (R03940, EC 2.1.2.9). Catalysed by methionyl-tRNA formyltransferase: fmt (MCCL_0798).
  Tetrahydrofolate <=> 5,10-Methenyltetrahydrofolate. 5'-Phosphoribosylglycinamide + 5,10-Methenyltetrahydrofolate + H2O <=> 5'-Phosphoribosyl-N-formylglycinamide + Tetrahydrofolate (R04326, EC 2.1.2.2). Catalysed by phosphoribosylglycinamide formyltransferase 1: purN.
  Folate <=> Tetrahydrofolate. Tetrahydrofolate + 2 NADP+ <=> Folate + 2 NADPH + 2 H+ (R00940, EC 1.5.1.3). Catalysed by dihydrofolate reductase: dfrB.
  Dihydrofolate <=> Folate. Dihydrofolate + NADP+ <=> Folate + NADPH + H+ (R02236, EC 1.5.1.3). Catalysed by dihydrofolate reductase: dfrB.
  L-Methionine <=> Methanethiol. O-Acetyl-L-homoserine + Methanethiol <=> L-Methionine + Acetate (R00651, EC 2.5.1.49). Catalysed by O-acetylhomoserine (thiol)-lyase: MCCL_0060.
  Thiosulfate <=> Sulfite. Thiosulfate + Cyanide ion <=> Sulfite + Thiocyanate (R01931, EC 2.8.1.1). Catalysed by thiosulfate/3-mercaptopyruvate sulfurtransferase: MCCL_1088.
  P1,P4-Bis(5'-adenosyl)tetraphosphate <=> ADP. P1,P4-Bis(5'-adenosyl)tetraphosphate + H2O <=> 2 ADP (R00125, EC 3.6.1.41). Catalysed by bis(5'-nucleosyl)-tetraphosphatase (symmetrical): MCCL_1243.
  Adenosine <=> Adenine. Adenosine + Orthophosphate <=> Adenine + alpha-D-Ribose 1-phosphate (R01561, EC 2.4.2.1). Catalysed by purine-nucleoside phosphorylase: MCCL_0129; purine-nucleoside/S-methyl-5'-thioadenosine phosphorylase / adenosine deaminase: MCCL_0759.
  AMP <=> Adenine. AMP + Diphosphate <=> Adenine + 5-Phospho-alpha-D-ribose 1-diphosphate (R00190, EC 2.4.2.7). Catalysed by adenine phosphoribosyltransferase: apt (MCCL_1272).
  dATP <=> dADP. dATP + Pyruvate <=> dADP + Phosphoenolpyruvate (R01138, EC 2.7.1.40). Catalysed by pyruvate kinase: pykA.
  dADP <=> dAMP. ATP + dAMP <=> ADP + dADP (R01547, EC 2.7.4.3). Catalysed by adenylate kinase: adk.
  dAMP <=> Deoxyadenosine. dAMP + H2O <=> Deoxyadenosine + Orthophosphate (R02088, EC 3.1.3.5). Catalysed by 5'-nucleotidase: MCCL_0552.
  Deoxyadenosine <=> Adenine. Deoxyadenosine + Orthophosphate <=> Adenine + 2-Deoxy-D-ribose 1-phosphate (R02557, EC 2.4.2.1). Catalysed by purine-nucleoside phosphorylase: MCCL_0129.
  dAMP <=> Deoxyadenosine. ATP + Deoxyadenosine <=> ADP + dAMP (R02089, EC 2.7.1.76). Catalysed by deoxyadenosine/deoxycytidine kinase: MCCL_1852.
  ATP <=> dATP. ATP + Formate <=> dATP + CO2 + H2O (R11634, EC 1.1.98.6). Catalysed by ribonucleoside-triphosphate reductase (formate): nrdD.
  L-Methionine <=> L-Methionine S-oxide. L-Methionine + Thioredoxin disulfide + H2O <=> L-Methionine S-oxide + Thioredoxin (R02025, EC 1.8.4.14). Catalysed by L-methionine (R)-S-oxide reductase: MCCL_1389.
  1-(5'-Phosphoribosyl)-5-amino-4-imidazolecarboxamide <=> 5-Amino-4-imidazolecarboxyamide. 1-(5'-Phosphoribosyl)-5-amino-4-imidazolecarboxamide + Diphosphate <=> 5-Amino-4-imidazolecarboxyamide + 5-Phospho-alpha-D-ribose 1-diphosphate (R04378, EC 2.4.2.7). Catalysed by adenine phosphoribosyltransferase: apt.
  Hypoxanthine <=> Deoxyinosine. Deoxyinosine + Orthophosphate <=> Hypoxanthine + 2-Deoxy-D-ribose 1-phosphate (R02748, EC 2.4.2.1). Catalysed by purine-nucleoside phosphorylase: MCCL_0129.
  IMP <=> Hypoxanthine. IMP + Diphosphate <=> Hypoxanthine + 5-Phospho-alpha-D-ribose 1-diphosphate (R01132, EC 2.4.2.8). Catalysed by hypoxanthine phosphoribosyltransferase: MCCL_1903.
  Dimethylallyl diphosphate <=> tRNA containing 6-isopentenyladenosine. Dimethylallyl diphosphate + tRNA adenine <=> Diphosphate + tRNA containing 6-isopentenyladenosine (R01122, EC 2.5.1.75). Catalysed by tRNA dimethylallyltransferase: miaA (MCCL_0895).
  3-Methyl-2-oxobutanoic acid <=> L-Valine. L-Valine + H2O + NAD+ <=> 3-Methyl-2-oxobutanoic acid + Ammonia + NADH + H+ (R01434, EC 1.4.1.9). Catalysed by leucine dehydrogenase: MCCL_1161.
  2-Oxobutanoate <=> Propanoyl-CoA. 2-Oxobutanoate + CoA <=> Propanoyl-CoA + Formate (R06987, EC 2.3.1.54). Catalysed by formate C-acetyltransferase: pflB.
  (S)-3-Methyl-2-oxopentanoic acid <=> L-Isoleucine. L-Isoleucine + NAD+ + H2O <=> (S)-3-Methyl-2-oxopentanoic acid + Ammonia + NADH + H+ (R02196, EC 1.4.1.9). Catalysed by leucine dehydrogenase: MCCL_1161.
  D-Fructose <=> D-Fructose 6-phosphate. ATP + D-Fructose <=> ADP + D-Fructose 6-phosphate (R00760, EC 2.7.1.4). Catalysed by fructokinase: MCCL_0374.
  D-Fructose 1-phosphate <=> Glycerone phosphate. D-Fructose 1-phosphate <=> Glycerone phosphate + D-Glyceraldehyde (R02568, EC 4.1.2.13). Catalysed by fructose-bisphosphate aldolase, class II: fbaA.
  D-Fructose 1-phosphate <=> D-Fructose 1,6-bisphosphate. ATP + D-Fructose 1-phosphate <=> ADP + D-Fructose 1,6-bisphosphate (R13203, EC 2.7.1.56). Catalysed by 1-phosphofructokinase: fruA (MCCL_0453).
  D-Fructose <=> D-Fructose 1-phosphate. Protein N(pi)-phospho-L-histidine + D-Fructose <=> Protein histidine + D-Fructose 1-phosphate (R03232, EC 2.7.1.202). Catalysed by fructose PTS system EIIBC or EIIC component: fruB (MCCL_0454).
  alpha-D-Glucose <=> beta-D-Glucose (R01602, EC 5.1.3.3). Catalysed by aldose 1-epimerase: MCCL_0351.
  beta-D-Glucose <=> beta-D-Glucose 6-phosphate. ATP + beta-D-Glucose <=> ADP + beta-D-Glucose 6-phosphate (R01600, EC 2.7.1.2). Catalysed by glucokinase: MCCL_1191.
  alpha-D-Glucose 6-phosphate <=> alpha-D-Glucose. Protein N(pi)-phospho-L-histidine + D-Glucose <=> Protein histidine + alpha-D-Glucose 6-phosphate (R02738, EC 2.7.1.199). Catalysed by sugar PTS system EIIA component: MCCL_1071; glucose PTS system EIICBA or EIICB component: glcB (MCCL_1016).
  CMP <=> Cytidine. CMP + H2O <=> Cytidine + Orthophosphate (R00511, EC 3.1.3.5). Catalysed by 5'-nucleotidase: MCCL_0552.
  Cytidine <=> Uridine. Cytidine + H2O <=> Uridine + Ammonia (R01878, EC 3.5.4.5). Catalysed by cytidine deaminase: MCCL_1220.
  Cytidine <=> Cytosine. Cytidine + Orthophosphate <=> Cytosine + alpha-D-Ribose 1-phosphate (R02296, EC 2.4.2.2). Catalysed by pyrimidine-nucleoside phosphorylase: pdp.
  CMP <=> Cytidine. ATP + Cytidine <=> ADP + CMP (R00513, EC 2.7.1.48). Catalysed by uridine kinase: MCCL_1250.
  CMP <=> Cytidine. UTP + Cytidine <=> UDP + CMP (R00516). Catalysed by uridine kinase: MCCL_1250.
  CMP <=> Cytidine. GTP + Cytidine <=> GDP + CMP (R00517, EC 2.7.1.48). Catalysed by uridine kinase: MCCL_1250.
  CMP <=> Cytidine. dATP + Cytidine <=> dADP + CMP (R01548). Catalysed by uridine kinase: MCCL_1250.
  CMP <=> Cytidine. dGTP + Cytidine <=> dGDP + CMP (R02091). Catalysed by uridine kinase: MCCL_1250.
  CMP <=> Cytidine. dCTP + Cytidine <=> dCDP + CMP (R02371). Catalysed by uridine kinase: MCCL_1250.
  CMP <=> Cytidine. dUTP + Cytidine <=> dUDP + CMP (R02372). Catalysed by uridine kinase: MCCL_1250.
  CDP <=> CMP. ATP + CMP <=> ADP + CDP (R00512, EC 2.7.4.25). Catalysed by CMP/dCMP kinase: cmk (MCCL_1128).
  dUDP <=> dUMP. ATP + dUMP <=> ADP + dUDP (R02098, EC 2.7.4.9). Catalysed by dTMP kinase: MCCL_1930.
  dUMP <=> dCMP. dCMP + H2O <=> dUMP + Ammonia (R01663, EC 3.5.4.12). Catalysed by dCMP deaminase: comEB (MCCL_1239).
  dUTP <=> UTP. UTP + Formate <=> dUTP + CO2 + H2O (R11635, EC 1.1.98.6). Catalysed by ribonucleoside-triphosphate reductase (formate): nrdD.
  CTP <=> dCTP. CTP + Formate <=> dCTP + CO2 + H2O (R11636, EC 1.1.98.6). Catalysed by ribonucleoside-triphosphate reductase (formate): nrdD.
  L-Serine <=> Dehydroalanine. L-Serine <=> Dehydroalanine + H2O (R00590, EC 4.3.1.17). Catalysed by L-serine dehydratase: sdhB, sdhA.
  L-Serine <=> 5,10-Methylenetetrahydromethanopterin. L-Serine + 5,6,7,8-Tetrahydromethanopterin <=> 5,10-Methylenetetrahydromethanopterin + Glycine + H2O (R09099, EC 2.1.2.1). Catalysed by glycine hydroxymethyltransferase: glyA.
  Chitobiose <=> N-Acetyl-D-glucosamine. Chitobiose + H2O <=> 2 N-Acetyl-D-glucosamine (R00022, EC 3.2.1.52). Catalysed by beta-N-acetylhexosaminidase: MCCL_1288; hexosaminidase: MCCL_0979.
  Uroporphyrinogen I <=> Coproporphyrinogen I. Uroporphyrinogen I <=> Coproporphyrinogen I + 4 CO2 (R04972, EC 4.1.1.37). Catalysed by uroporphyrinogen decarboxylase: hemE.
  Heme <=> Heme O. Heme + H2O + trans,trans-Farnesyl diphosphate <=> Heme O + Diphosphate (R07411, EC 2.5.1.141). Catalysed by heme o synthase: ctaB (MCCL_0731).
  Heme O <=> Heme A. Heme O + H2O + 2 Acceptor <=> Heme A + 2 Reduced acceptor (R07412, EC 1.17.99.9). Catalysed by heme a synthase: ctaA (MCCL_0730).
  Hydroxyproline <=> L-1-Pyrroline-3-hydroxy-5-carboxylate. Hydroxyproline + NAD+ <=> L-1-Pyrroline-3-hydroxy-5-carboxylate + NADH + H+ (R03291, EC 1.5.1.2). Catalysed by pyrroline-5-carboxylate reductase: MCCL_1152.
  Hydroxyproline <=> L-1-Pyrroline-3-hydroxy-5-carboxylate. Hydroxyproline + NADP+ <=> L-1-Pyrroline-3-hydroxy-5-carboxylate + NADPH + H+ (R03293, EC 1.5.1.2). Catalysed by pyrroline-5-carboxylate reductase: MCCL_1152.
  alpha-D-Ribose 1-phosphate <=> D-Ribose 5-phosphate (R01057, EC 5.4.2.2, 5.4.2.7). Catalysed by phosphoglucomutase: MCCL_0779; phosphopentomutase: drm (MCCL_1794).
  UMP <=> Uridine. UMP + H2O <=> Uridine + Orthophosphate (R00963, EC 3.1.3.5). Catalysed by 5'-nucleotidase: MCCL_0552.
  UMP <=> Uracil. UMP + Diphosphate <=> Uracil + 5-Phospho-alpha-D-ribose 1-diphosphate (R00966, EC 2.4.2.9). Catalysed by uracil phosphoribosyltransferase: upp (MCCL_1765); pyrimidine operon attenuation protein / uracil phosphoribosyltransferase: pyrR (MCCL_0768).
  UMP <=> Uridine. UTP + Uridine <=> UDP + UMP (R00967). Catalysed by uridine kinase: MCCL_1250.
  UMP <=> Uridine. GTP + Uridine <=> GDP + UMP (R00968, EC 2.7.1.48). Catalysed by uridine kinase: MCCL_1250.
  UMP <=> Uridine. ITP + Uridine <=> IDP + UMP (R00970). Catalysed by uridine kinase: MCCL_1250.
  UMP <=> Uridine. dGTP + Uridine <=> dGDP + UMP (R01880). Catalysed by uridine kinase: MCCL_1250.
  UMP <=> Uridine. dTTP + Uridine <=> dTDP + UMP (R02097). Catalysed by uridine kinase: MCCL_1250.
  UMP <=> Uridine. dCTP + Uridine <=> dCDP + UMP (R02327). Catalysed by uridine kinase: MCCL_1250.
  UMP <=> Uridine. dUTP + Uridine <=> dUDP + UMP (R02332). Catalysed by uridine kinase: MCCL_1250.
  Thiamin diphosphate <=> Thiamin monophosphate. Thiamin diphosphate + H2O <=> Thiamin monophosphate + Orthophosphate (R00615, EC 3.6.1.-). Catalysed by ribosome biogenesis GTPase / thiamine phosphate phosphatase: MCCL_0805.
  Thiamin diphosphate <=> Thiamin triphosphate. Thiamin diphosphate + ADP <=> Thiamin triphosphate + AMP (R11319, EC 2.7.4.3). Catalysed by adenylate kinase: adk.
  Inositol 1-phosphate <=> myo-Inositol. Inositol 1-phosphate + H2O <=> myo-Inositol + Orthophosphate (R01185, EC 3.1.3.25). Catalysed by myo-inositol-1(or 4)-monophosphatase: MCCL_0723.
  2-Polyprenyl-6-methoxy-1,4-benzoquinone <=> 2-Polyprenyl-3-methyl-6-methoxy-1,4-benzoquinone. 2-Polyprenyl-6-methoxy-1,4-benzoquinone + S-Adenosyl-L-methionine <=> 2-Polyprenyl-3-methyl-6-methoxy-1,4-benzoquinone + S-Adenosyl-L-homocysteine (R08774). Catalysed by demethylmenaquinone methyltransferase / 2-methoxy-6-polyprenyl-1,4-benzoquinol methylase: menG.
  Links Ubiquinol and Ubiquinone. 2 Ubiquinol + Oxygen + 4 H+ <=> 2 Ubiquinone + 2 H2O + 4 H+ (R11325, EC 7.1.1.7). Catalysed by cytochrome bd ubiquinol oxidase subunit I: cyoB (MCCL_0703), ubiquinol; cytochrome bd ubiquinol oxidase subunit II: ubiquinol, cyoA (MCCL_0704).
  L-Homocysteine <=> Hydrogen sulfide. L-Homocysteine + H2O <=> Hydrogen sulfide + Ammonia + 2-Oxobutanoate (R01283, EC 4.4.1.2). Catalysed by cystathionine gamma-lyase / homocysteine desulfhydrase: MCCL_1790.
  L-Homocysteine <=> L-Methionine. S-Methyl-L-methionine + L-Homocysteine <=> 2 L-Methionine (R11063, EC 2.1.1.10). Catalysed by homocysteine S-methyltransferase: MCCL_0330.
  UDP-N-acetylmuramoyl-L-alanyl-gamma-D-glutamyl-meso-2,6-diaminopimelate <=> UDP-N-acetylmuramoyl-L-alanyl-D-glutamyl-6-carboxy-L-lysyl-D-alanyl-D-alanine. ATP + UDP-N-acetylmuramoyl-L-alanyl-gamma-D-glutamyl-meso-2,6-diaminopimelate + D-Alanyl-D-alanine <=> ADP + Orthophosphate + UDP-N-acetylmuramoyl-L-alanyl-D-glutamyl-6-carboxy-L-lysyl-D-alanyl-D-alanine (R04617, EC 6.3.2.10). Catalysed by UDP-N-acetylmuramoyl-tripeptide--D-alanyl-D-alanine ligase: murF (MCCL_1740).
  UDP-N-acetylmuramoyl-L-alanyl-D-glutamyl-6-carboxy-L-lysyl-D-alanyl-D-alanine <=> Undecaprenyl-diphospho-N-acetylmuramoyl-L-alanyl-D-glutamyl-meso-2,6-diaminopimeloyl-D-alanyl-D-alanine. UDP-N-acetylmuramoyl-L-alanyl-D-glutamyl-6-carboxy-L-lysyl-D-alanyl-D-alanine + di-trans,poly-cis-Undecaprenyl phosphate <=> UMP + Undecaprenyl-diphospho-N-acetylmuramoyl-L-alanyl-D-glutamyl-meso-2,6-diaminopimeloyl-D-alanyl-D-alanine (R05630, EC 2.7.8.13). Catalysed by phospho-N-acetylmuramoyl-pentapeptide-transferase: mraY (MCCL_0754).
  Undecaprenyl-diphospho-N-acetylmuramoyl-L-alanyl-D-glutamyl-meso-2,6-diaminopimeloyl-D-alanyl-D-alanine <=> Undecaprenyl-diphospho-N-acetylmuramoyl-(N-acetylglucosamine)-L-alanyl-D-glutamyl-meso-2,6-diaminopimeloyl-D-alanyl-D-alanine. Undecaprenyl-diphospho-N-acetylmuramoyl-L-alanyl-D-glutamyl-meso-2,6-diaminopimeloyl-D-alanyl-D-alanine + UDP-N-acetyl-alpha-D-glucosamine <=> Undecaprenyl-diphospho-N-acetylmuramoyl-(N-acetylglucosamine)-L-alanyl-D-glutamyl-meso-2,6-diaminopimeloyl-D-alanyl-D-alanine + UDP (R05032, EC 2.4.1.227). Catalysed by UDP-N-acetylglucosamine--N-acetylmuramyl-(pentapeptide) pyrophosphoryl-undecaprenol N-acetylglucosamine transferase: murG (MCCL_1069).
  Sucrose <=> D-Glucose + D-Fructose. Sucrose + H2O <=> D-Fructose + D-Glucose (R00801, EC 3.2.1.20, 3.2.1.26). Catalysed by alpha-glucosidase: MCCL_0170, MCCL_0362; beta-fructofuranosidase: MCCL_0373.
  alpha,alpha'-Trehalose 6-phosphate <=> D-Glucose. H2O + alpha,alpha'-Trehalose 6-phosphate <=> D-Glucose + D-Glucose 6-phosphate (R00837, EC 3.2.1.93). Catalysed by trehalose-6-phosphate hydrolase: MCCL_1937.
  D-Glucuronolactone <=> D-Glucarate. D-Glucuronolactone + NAD+ + 2 H2O <=> D-Glucarate + NADH + H+ (R02957, EC 1.2.1.3). Catalysed by aldehyde dehydrogenase (NAD+): aldA.
  Indole-3-acetaldehyde <=> Indole-3-acetate. Indole-3-acetaldehyde + NAD+ + H2O <=> Indole-3-acetate + NADH + H+ (R02678, EC 1.2.1.3). Catalysed by aldehyde dehydrogenase (NAD+): aldA.
  3-Hydroxyanthranilate <=> Cinnavalininate. 2 3-Hydroxyanthranilate + 4 Oxygen <=> Cinnavalininate + 2 Superoxide + 2 Hydrogen peroxide + 2 H+ (R02670, EC 1.11.1.6). Catalysed by catalase: katA (MCCL_0056), MCCL_0080.
  Nicotinate D-ribonucleotide <=> Nicotinate. Nicotinate D-ribonucleotide + Diphosphate + ADP + Orthophosphate <=> Nicotinate + 5-Phospho-alpha-D-ribose 1-diphosphate + ATP + H2O + H+ (R01724, EC 6.3.4.21). Catalysed by nicotinate phosphoribosyltransferase: MCCL_1649.
  Nicotinate D-ribonucleotide <=> Nicotinate D-ribonucleoside. Nicotinate D-ribonucleotide + H2O <=> Nicotinate D-ribonucleoside + Orthophosphate (R03346, EC 3.1.3.5). Catalysed by 5'-nucleotidase: MCCL_0552.
  Nicotinate D-ribonucleoside <=> Nicotinate. Nicotinate D-ribonucleoside + Orthophosphate <=> Nicotinate + alpha-D-Ribose 1-phosphate + H+ (R02295, EC 2.4.2.1). Catalysed by purine-nucleoside phosphorylase: MCCL_0129.
  NAD+ <=> NADP+. ATP + NAD+ <=> ADP + NADP+ (R00104, EC 2.7.1.23). Catalysed by NAD+ kinase: MCCL_0621, MCCL_1383.
  NAD+ <=> Nicotinamide. NAD+ + Histone N6-acetyl-L-lysine + H2O <=> Nicotinamide + Histone-L-lysine + O-Acetyl-ADP-ribose + H+ (R10633, EC 2.3.1.286). Catalysed by NAD-dependent protein deacetylase/lipoamidase: MCCL_1312.
  NAD+ <=> Nicotinamide. NAD+ + Protein N6-acetyl-L-lysine + H2O <=> Nicotinamide + Protein lysine + O-Acetyl-ADP-ribose + H+ (R10634, EC 2.3.1.286). Catalysed by NAD-dependent protein deacetylase/lipoamidase: MCCL_1312.
  dGDP <=> dGTP. dGTP + Pyruvate <=> dGDP + Phosphoenolpyruvate (R01858, EC 2.7.1.40). Catalysed by pyruvate kinase: pykA.
  dGDP <=> dGMP. ATP + dGMP <=> ADP + dGDP (R02090, EC 2.7.4.8). Catalysed by guanylate kinase: gmk.
  dCDP <=> dCMP. ATP + dCMP <=> ADP + dCDP (R01665, EC 2.7.4.25). Catalysed by CMP/dCMP kinase: cmk.
  4-Methyl-2-oxopentanoate <=> L-Leucine. L-Leucine + H2O + NAD+ <=> 4-Methyl-2-oxopentanoate + Ammonia + NADH + H+ (R01088, EC 1.4.1.9). Catalysed by leucine dehydrogenase: MCCL_1161.
  L-Alanine <=> Pyruvate. L-Alanine + NAD+ + H2O <=> Pyruvate + Ammonia + NADH + H+ (R00396, EC 1.4.1.1). Catalysed by alanine dehydrogenase: ald (MCCL_1376).
  L-Alanine <=> D-Alanine (R00401, EC 5.1.1.1). Catalysed by alanine racemase: alr2 (MCCL_1054), MCCL_1734.
  2,3-Dihydroxytoluene <=> 2-Hydroxy-6-keto-2,4-heptadienoate. 2,3-Dihydroxytoluene + Oxygen <=> 2-Hydroxy-6-keto-2,4-heptadienoate (R04089, EC 1.13.11.2). Catalysed by catechol 2,3-dioxygenase: MCCL_1717.
  Formate <=> CO2. Formate + NAD+ <=> H+ + CO2 + NADH (R00519, EC 1.17.1.9). Catalysed by formate dehydrogenase major subunit: MCCL_0721.
  N(omega)-Hydroxyarginine <=> Nitric oxide. 2 N(omega)-Hydroxyarginine + Reduced flavodoxin + 2 Oxygen <=> 2 L-Citrulline + 2 Nitric oxide + Oxidized flavodoxin + 2 H2O (R11713, EC 1.14.14.47). Catalysed by nitric-oxide synthase, bacterial: MCCL_1651.
  L-Arginine <=> N(omega)-Hydroxyarginine. 2 L-Arginine + 2 Reduced flavodoxin + 2 Oxygen <=> 2 N(omega)-Hydroxyarginine + 2 Oxidized flavodoxin + 2 H2O (R11712, EC 1.14.14.47). Catalysed by nitric-oxide synthase, bacterial: MCCL_1651.
  L-Citrulline <=> L-Arginine. 2 L-Arginine + 3 Reduced flavodoxin + 4 Oxygen <=> 2 L-Citrulline + 2 Nitric oxide + 3 Oxidized flavodoxin + 4 H2O (R11711, EC 1.14.14.47). Catalysed by nitric-oxide synthase, bacterial: MCCL_1651.
  Pyridoxamine phosphate <=> Pyridoxamine. ATP + Pyridoxamine <=> ADP + Pyridoxamine phosphate (R02493, EC 2.7.1.35). Catalysed by pyridoxine kinase: thiD.
  D-Glucono-1,5-lactone <=> beta-D-Glucose. beta-D-Glucose + NAD+ <=> D-Glucono-1,5-lactone + NADH + H+ (R01520, EC 1.1.1.47). Catalysed by glucose 1-dehydrogenase: MCCL_0186, MCCL_1630.
  D-Glucono-1,5-lactone <=> beta-D-Glucose. beta-D-Glucose + NADP+ <=> D-Glucono-1,5-lactone + NADPH + H+ (R01521, EC 1.1.1.47). Catalysed by glucose 1-dehydrogenase: MCCL_0186, MCCL_1630.
  D-Gluconic acid <=> 6-Phospho-D-gluconate. ATP + D-Gluconic acid <=> ADP + 6-Phospho-D-gluconate (R01737, EC 2.7.1.12). Catalysed by gluconokinase: MCCL_0406.
